One subsystem of KBase model GCF_000397205.1, a genome-scale metabolic model of Pseudomonas protegens CHA0: 3 reactions and 3 genes.
The model file names no subsystems; reactions are grouped by the subsystem or pathway that their identifiers have in BiGG, VMH, KEGG or MetaCyc, so a group may be only a fragment of its pathway.

reaction | equation | compartment | EC | gene rule | PMID
UDP-N-acetylmuramate:L-alanine ligase (ADP-forming) | ATP + L-Alanine + UDP-MurNAc => ADP + Phosphate + H+ + UDP-N-acetylmuramoyl-L-alanine | cytosol | 6.3.2.8 | PFLCHA0_RS25125 | -
UDP-N-acetylmuramoyl-L-alanine:D-glutamate ligase(ADP-forming) | ATP + D-Glutamate + UDP-N-acetylmuramoyl-L-alanine => ADP + Phosphate + H+ + UDP-N-acetylmuramoyl-L-alanyl-D-glutamate | cytosol | 6.3.2.9 | PFLCHA0_RS25140 | -
glutamate racemase | L-Glutamate <=> D-Glutamate | cytosol | 5.1.1.3 | PFLCHA0_RS25520 | -

Subsystem: D-Glutamine and D-glutamate metabolism